One subsystem of Model Exported from COBRA Toolbox (emilpaulitz/PCM), a genome-scale metabolic model of an organism or community that the file does not name: 16 reactions and 9 genes.

1. disproportionating enzyme, EC 2.4.1.25
   2 Starch, X+3 glucose units -> Glucose + Starch, X+5 glucose units  (chloroplast)
   Genes: ATYo_0_5G63420

2. amylase, EC 3.2.1.1, 3.2.1.2
   H2O, water + Starch, X+5 glucose units -> Maltose + Starch, X+3 glucose units  (chloroplast)
   Genes: ATYo_0_1G62490 and ATYo_0_3G33050

3. disproportionating enzyme, EC 2.4.1.25
   Maltose + Starch, X+1 glucose units -> Glucose + Starch, X+2 glucose units  (chloroplast)
   Genes: ATYo_0_5G63420

4. disproportionating enzyme, EC 2.4.1.25
   Maltose + Starch, X+2 glucose units -> Glucose + Starch, X+3 glucose units  (chloroplast)
   Genes: ATYo_0_5G63420

5. amylase, EC 3.2.1.1, 3.2.1.2
   H2O, water + Starch, X+3 glucose units -> Maltose + Starch, X+1 glucose units  (chloroplast)
   Genes: ATYo_0_1G62490 and ATYo_0_3G33050

6. amylase, EC 3.2.1.1, 3.2.1.2
   H2O, water + Starch, X+3 glucose units -> Maltose + Starch, X+1 glucose units  (chloroplast)
   Genes: ATYo_0_1G62490 and ATYo_0_4G10540

7. amylase, EC 3.2.1.1, 3.2.1.2
   H2O, water + Starch, X+3 glucose units -> Maltose + Starch, X+1 glucose units  (chloroplast)
   Genes: ATYo_0_1G62490 and At2g32290

8. amylase, EC 3.2.1.1, 3.2.1.2
   H2O, water + Starch, X+3 glucose units -> Maltose + Starch, X+1 glucose units  (chloroplast)
   Genes: ATYo_0_1G62490 and At4g15210

9. amylase, EC 3.2.1.1, 3.2.1.2
   H2O, water + Starch, X+3 glucose units -> Maltose + Starch, X+1 glucose units  (chloroplast)
   Genes: ATYo_0_1G62490 and At4g17090

10. amylase, EC 3.2.1.1, 3.2.1.2
   H2O, water + Starch, X+3 glucose units -> Maltose + Starch, X+1 glucose units  (chloroplast)
   Genes: ATYo_0_1G62490 and At5g18670

11. (starch) phosphorylase, EC 3.2.1.1, 2.4.1.1
   Orthophosphate + Starch, X+2 glucose units -> Glucose 1-phosphate + Starch, X+1 glucose units  (chloroplast)
   Genes: ATYo_0_1G62490 and At3g46970

12. amylase, EC 3.2.1.1, 3.2.1.2
   H2O, water + Starch, X+5 glucose units -> Maltose + Starch, X+3 glucose units  (chloroplast)
   Genes: ATYo_0_1G62490 and ATYo_0_4G10540

13. amylase, EC 3.2.1.1, 3.2.1.2
   H2O, water + Starch, X+5 glucose units -> Maltose + Starch, X+3 glucose units  (chloroplast)
   Genes: ATYo_0_1G62490 and At2g32290

14. amylase, EC 3.2.1.1, 3.2.1.2
   H2O, water + Starch, X+5 glucose units -> Maltose + Starch, X+3 glucose units  (chloroplast)
   Genes: ATYo_0_1G62490 and At4g15210

15. amylase, EC 3.2.1.1, 3.2.1.2
   H2O, water + Starch, X+5 glucose units -> Maltose + Starch, X+3 glucose units  (chloroplast)
   Genes: ATYo_0_1G62490 and At4g17090

16. amylase, EC 3.2.1.1, 3.2.1.2
   H2O, water + Starch, X+5 glucose units -> Maltose + Starch, X+3 glucose units  (chloroplast)
   Genes: ATYo_0_1G62490 and At5g18670

Genes: ATYo_0_5G63420, ATYo_0_1G62490, At3g46970, ATYo_0_3G33050, ATYo_0_4G10540, At2g32290, At4g15210, At4g17090, At5g18670

Subsystem: starch degradation